JX_bin_9_pep (JianfengLiu1/Biohydrogen_GEMs_iMeta): Cell Envelope Biosynthesis
Organism: an organism or community that the file does not name
27 reactions and 15 genes.
The model file names no subsystems; reactions are grouped by the subsystem or pathway that their identifiers have in BiGG, VMH, KEGG or MetaCyc, so a group may be only a fragment of its pathway.

reaction | equation | compartment | EC | gene rule | PMID
ALAALAr: D-alanine-D-alanine ligase (reversible) | 2 D-Alanine + ATP ⇌ ADP + D-Alanyl-D-alanine + H+ + Phosphate | cytosol | 6.3.2.4 | JX_bin_9_GM000778 | -
UGMDDS: UDP-N-acetylmuramoyl-L-alanyl-D-glutamyl-meso-2,6-diaminopimeloyl-D-alanyl-D-alanine synthetase | D-Alanyl-D-alanine + ATP + UDP-N-acetylmuramoyl-L-alanyl-D-gamma-glutamyl-meso-2,6-diaminopimelate → ADP + H+ + Phosphate + UDP-N-acetylmuramoyl-L-alanyl-D-glutamyl-meso-2,6-diaminopimeloyl-D-alanyl-D-alanine | cytosol | 6.3.2.10 | JX_bin_9_GM000790 | -
PAPPT3: Phospho-N-acetylmuramoyl-pentapeptide-transferase (meso-2,6-diaminopimelate) | Undecaprenyl phosphate + UDP-N-acetylmuramoyl-L-alanyl-D-glutamyl-meso-2,6-diaminopimeloyl-D-alanyl-D-alanine → Undecaprenyl-diphospho-N-acetylmuramoyl-L-alanyl-D-glutamyl-meso-2,6-diaminopimeloyl-D-alanyl-D-alanine + UMP | cytosol | 2.7.8.13 | JX_bin_9_GM000628 | -
UAGPT3: UDP-N-acetylglucosamine-N-acetylmuramyl-(pentapeptide)pyrophosphoryl-undecaprenol N-acetylglucosamine transferase | UDP-N-acetyl-D-glucosamine + Undecaprenyl-diphospho-N-acetylmuramoyl-L-alanyl-D-glutamyl-meso-2,6-diaminopimeloyl-D-alanyl-D-alanine → H+ + Undecaprenyl-diphospho-N-acetylmuramoyl-(N-acetylglucosamine)-L-ala-D-glu-meso-2,6-diaminopimeloyl-D-ala-D-ala + UDP | cytosol | 2.4.1.227 | JX_bin_9_GM000625 | -
FACOAL120t2pp: Fatty-acid-CoA ligase (dodecanoate transport via vectoral Co-A coupling) | ATP [cytosol] + CoA [cytosol] + Dodecanoate (n-C12:0) [periplasm] + H+ [periplasm] → AMP [cytosol] + Dodecanoyl-CoA (n-C12:0CoA) [cytosol] + H+ [cytosol] + Diphosphate [cytosol] | several | - | JX_bin_9_GM000234 | -
FACOAE120: Fatty-acid-CoA thioesterase (dodecanoate) | Dodecanoyl-CoA (n-C12:0CoA) + H2O → CoA + Dodecanoate (n-C12:0) + H+ | cytosol | 3.1.2.2 | - | -
AACPS7: Acyl-[acyl-carrier-protein] synthetase  (n-C12:0) | Acyl carrier protein + ATP + Dodecanoate (n-C12:0) → AMP + Dodecanoyl-ACP (n-C12:0ACP) + Diphosphate | cytosol | 6.2.1. | JX_bin_9_GM000090 | -
FACOAL140t2pp: Fatty-acid-CoA ligase (tetradecanoate transport via vectoral Co-A coupling) | ATP [cytosol] + CoA [cytosol] + H+ [periplasm] + Tetradecanoate (n-C14:0) [periplasm] → AMP [cytosol] + H+ [cytosol] + Diphosphate [cytosol] + Tetradecanoyl-CoA (n-C14:0CoA) [cytosol] | several | - | JX_bin_9_GM000234 | -
FACOAE140: Fatty-acid-CoA thioesterase (tetradecanoate) | H2O + Tetradecanoyl-CoA (n-C14:0CoA) → CoA + H+ + Tetradecanoate (n-C14:0) | cytosol | 3.1.2.2 | - | -
FACOAL141t2pp: Fatty-acid-CoA ligase (tetradecenoate transport via vectoral Co-A coupling) | ATP [cytosol] + CoA [cytosol] + H+ [periplasm] + Tetradecenoate (n-C14:1) [periplasm] → AMP [cytosol] + H+ [cytosol] + Diphosphate [cytosol] + Tetradecenoyl-CoA (n-C14:1CoA) [cytosol] | several | - | JX_bin_9_GM000234 | -
FACOAE141: Fatty-acid-CoA thioesterase (tetradecenoate) | H2O + Tetradecenoyl-CoA (n-C14:1CoA) → CoA + H+ + Tetradecenoate (n-C14:1) | cytosol | - | - | -
AACPS2: Acyl-[acyl-carrier-protein] synthetase  (n-C14:1) | Acyl carrier protein + ATP + Tetradecenoate (n-C14:1) → AMP + Diphosphate + Cis-tetradec-7-enoyl-[acyl-carrier protein] (n-C14:1) | cytosol | 6.2.1.20 | JX_bin_9_GM000090 | -
FA141ACPHi: Fatty-acyl-ACP hydrolase | H2O + Cis-tetradec-7-enoyl-[acyl-carrier protein] (n-C14:1) → Acyl carrier protein + H+ + Tetradecenoate (n-C14:1) | cytosol | 3.1.2.14 | - | -
FACOAL160t2pp: Fatty-acid-CoA ligase (hexadecanoate transport via vectoral Co-A coupling) | ATP [cytosol] + CoA [cytosol] + H+ [periplasm] + Hexadecanoate (n-C16:0) [periplasm] → AMP [cytosol] + H+ [cytosol] + Palmitoyl-CoA (n-C16:0CoA) [cytosol] + Diphosphate [cytosol] | several | - | JX_bin_9_GM000234 | -
FACOAL161t2pp: Fatty-acid-CoA ligase (hexadecenoate transport via vectoral Co-A coupling) | ATP [cytosol] + CoA [cytosol] + H+ [periplasm] + Hexadecenoate (n-C16:1) [periplasm] → AMP [cytosol] + H+ [cytosol] + Hexadecenoyl-CoA (n-C16:1CoA) [cytosol] + Diphosphate [cytosol] | several | - | JX_bin_9_GM000234 | -
FACOAE161: Fatty-acid-CoA thioesterase (hexadecenoate) | H2O + Hexadecenoyl-CoA (n-C16:1CoA) → CoA + H+ + Hexadecenoate (n-C16:1) | cytosol | - | - | -
FACOAL180t2pp: Fatty-acid-CoA ligase (octadecanoate transport via vectoral Co-A coupling) | ATP [cytosol] + CoA [cytosol] + H+ [periplasm] + Octadecanoate (n-C18:0) [periplasm] → AMP [cytosol] + H+ [cytosol] + Diphosphate [cytosol] + Stearoyl-CoA (n-C18:0CoA) [cytosol] | several | - | JX_bin_9_GM000234 | -
FACOAE180: Fatty-acid-CoA thioesterase (octadecanoate) | H2O + Stearoyl-CoA (n-C18:0CoA) → CoA + H+ + Octadecanoate (n-C18:0) | cytosol | 3.1.2.2 | - | -
GLUR: Glutamate racemase | D-Glutamate ⇌ L-Glutamate | cytosol | 5.1.1.3 | JX_bin_9_GM001394 | -
UAGCVT: UDP-N-acetylglucosamine 1-carboxyvinyltransferase | Phosphoenolpyruvate + UDP-N-acetyl-D-glucosamine → Phosphate + UDP-N-acetyl-3-O-(1-carboxyvinyl)-D-glucosamine | cytosol | 2.5.1.7 | JX_bin_9_GM001286 | -
UAPGR: UDP-N-acetylenolpyruvoylglucosamine reductase | H+ + NADPH + UDP-N-acetyl-3-O-(1-carboxyvinyl)-D-glucosamine → NADP+ + UDP-N-acetylmuramate | cytosol | 1.3.1.98 | JX_bin_9_GM000241 | -
UAMAS: UDP-N-acetylmuramoyl-L-alanine synthetase | L-Alanine + ATP + UDP-N-acetylmuramate → ADP + H+ + Phosphate + UDP-N-acetylmuramoyl-L-alanine | cytosol | 6.3.2.8 | JX_bin_9_GM000625 | -
UAMAGS: UDP-N-acetylmuramoyl-L-alanyl-D-glutamate synthetase | ATP + D-Glutamate + UDP-N-acetylmuramoyl-L-alanine → ADP + H+ + Phosphate + UDP-N-acetylmuramoyl-L-alanyl-D-glutamate | cytosol | 6.3.2.9 | JX_bin_9_GM000627 | -
UAAGDS: UDP-N-acetylmuramoyl-L-alanyl-D-glutamyl-meso-2,6-diaminopimelate synthetase | Meso-2,6-Diaminoheptanedioate + ATP + UDP-N-acetylmuramoyl-L-alanyl-D-glutamate → ADP + H+ + Phosphate + UDP-N-acetylmuramoyl-L-alanyl-D-gamma-glutamyl-meso-2,6-diaminopimelate | cytosol | 6.3.2.13 | JX_bin_9_GM000629 | -
UDCPDP: Undecaprenyl-diphosphatase | H2O + Undecaprenyl diphosphate → H+ + Phosphate + Undecaprenyl phosphate | cytosol | - | JX_bin_9_GM000216 | -
GDPMNP: GDP-mannose phyrophosphatase | GDP-D-mannose + H2O → GMP + 2 H+ + D-Mannose 1-phosphate | cytosol | 3.6.1.-, 3.6.1.21 | - | -
MAN1PT2: Mannose-1-phosphate guanylyltransferase (GDP) | GDP + H+ + D-Mannose 1-phosphate → GDP-D-mannose + Phosphate | cytosol | 2.7.7.22 | JX_bin_9_GM000660 or JX_bin_9_GM000729 or JX_bin_9_GM000970 | -